Nitrogen cycle - Pasteurella multocida subsp. multocida 3480
KEGG pathway pul01310
Organism: Pasteurella multocida subsp. multocida 3480 (Prokaryotes > Bacteria > other Gammaproteobacteria > Pasteurella)
Derived from the reference map by orthology, which does not show that the pathway is active here.
Class: Pathway map

Dissimilatory nitrate reduction, nitrate => ammonia (module M00530, partly present)
1) Nitrate => Nitrite. Nitrite + Acceptor + H2O <=> Nitrate + Reduced acceptor (R00798, EC 1.7.99.-). Catalysed by nitrate reductase (cytochrome): NT08PM_1930; nitrate reductase (cytochrome), electron transfer subunit: NT08PM_1933. Alternatively: 2 Ferrocytochrome + Nitrate <=> 2 Ferricytochrome + Nitrite + H2O (R03071, EC 1.9.6.1). Catalysed by nitrate reductase (cytochrome): NT08PM_1930.
2) Nitrite => Ammonia. Ammonia + 2 H2O + 6 Ferricytochrome c <=> Nitrite + 6 Ferrocytochrome c + 6 H+ (R05712, EC 1.7.2.2). Catalysed by nitrite reductase (cytochrome c-552): NT08PM_1370.
